Polyketide sugar unit biosynthesis - Sphingobacterium sp. CZ-2
KEGG pathway sphz00523
Organism: Sphingobacterium sp. CZ-2 (Prokaryotes > Bacteria > Bacteroidota > Sphingobacterium)
Projected from a reference pathway through KEGG orthologs, so not all of it need apply to this organism.
Class: Metabolism > Metabolism of terpenoids and polyketides

dTDP-L-Rha biosynthesis, Glc-1P => dTDP-L-Rha (module M00793, complete in this genome):
1. D-Glucose 1-phosphate => dTDP-glucose. dTTP + D-Glucose 1-phosphate <=> Diphosphate + dTDP-glucose (R02328, EC 2.7.7.24). Catalysed by glucose-1-phosphate thymidylyltransferase: rfbA (E3D81_16075).
2. dTDP-glucose => dTDP-4-oxo-6-deoxy-D-glucose. dTDP-glucose <=> dTDP-4-oxo-6-deoxy-D-glucose + H2O (R06513, EC 4.2.1.46). Catalysed by dTDP-glucose 4,6-dehydratase: E3D81_15375, rfbB (E3D81_16090).
3. dTDP-4-oxo-6-deoxy-D-glucose <=> dTDP-4-dehydro-beta-L-rhamnose (R06514, EC 5.1.3.13). Catalysed by dTDP-4-dehydrorhamnose 3,5-epimerase: rfbC (E3D81_16085).
4. dTDP-4-dehydro-beta-L-rhamnose => dTDP-L-rhamnose. dTDP-L-rhamnose + NADP+ <=> dTDP-4-dehydro-beta-L-rhamnose + NADPH + H+ (R02777, EC 1.1.1.133). Catalysed by dTDP-4-dehydrorhamnose reductase: E3D81_08950, rfbD (E3D81_16080).

Modules complete in this genome:
* dTDP-L-Rha biosynthesis, Glc-1P => dTDP-L-Rha (M00793)
